Glycolysis / Gluconeogenesis in an organism or community that the file does not name
Subsystem of Model Exported from COBRA Toolbox (emilpaulitz/PCM), a genome-scale metabolic model of an organism or community that the file does not name. It holds 25 reactions and 14 genes.

1. Pyr kinase, EC 2.7.1.40
   Adenosine 5-diphosphate + Phosphoenolpyruvate + H+, proton -> Adenosine 5-triphosphate + Pyruvate  (chloroplast)
   Genes: ATSus_1_1G39000 and ATSus_1_3G32190

2. ATP:pyruvate,water phosphotransferase
   H2O, water + Adenosine 5-triphosphate + Pyruvate -> Adenosine 5-monophosphate + Orthophosphate + Phosphoenolpyruvate + 2 H+, proton  (chloroplast)
   Note: Evidence and GPR from Uniprot or BRENDA

3. Pyr kinase, EC 2.7.1.40
   Adenosine 5-diphosphate + Phosphoenolpyruvate + H+, proton -> Adenosine 5-triphosphate + Pyruvate  (chloroplast)
   Genes: ATSus_1_3G32190 and ATSus_1_5G51710

4. ATP:D-fructose-6-phosphate 1-phosphotransferase, EC 2.7.1.11
   Adenosine 5-triphosphate + H+, proton + D-Fructose 6-phosphate -> Adenosine 5-diphosphate + Fructose 1,6-bisphosphate  (chloroplast)
   Genes: ATSus_1_2G22100

5. ATP:D-fructose-6-phosphate 1-phosphotransferase, EC 2.7.1.11
   Adenosine 5-triphosphate + H+, proton + D-Fructose 6-phosphate -> Adenosine 5-diphosphate + Fructose 1,6-bisphosphate  (chloroplast)
   Genes: ATSus_1_5G60180

6. pyruvate:pyruvate acetaldehydetransferase (decarboxylating);, EC 2.2.1.6
   2 Pyruvate + H+, proton -> 2-Acetolactate + CO2, carbon dioxide  (chloroplast)
   Genes: ATSus_1_3G44540

7. (S)-lactate:NAD+ oxidoreductase (reversible)
   NADH + Pyruvate + 2 H+, proton -> (S)-Lactate + NAD+  (chloroplast)
   Note: Evidence and GPR from Uniprot or BRENDA

8. (S)-lactate:NAD+ oxidoreductase
   (S)-Lactate + NAD+ -> NADH + Pyruvate + 2 H+, proton  (chloroplast)
   Note: Evidence and GPR from Uniprot or BRENDA

9. alpha-D-Glucose 1-phosphate 1,6-phosphomutase, EC 5.4.2.2
   2 H+, proton + Glucose 1-phosphate -> alpha-D-Glucose 6-phosphate  (chloroplast)
   Genes: ATSus_1_5G50630

10. alpha-D-Glucose 1-phosphate 1,6-phosphomutase (reversible), EC 5.4.2.2
   alpha-D-Glucose 6-phosphate -> 2 H+, proton + Glucose 1-phosphate  (chloroplast)
   Genes: ATSus_1_5G50630

11. 2-phospho-D-glycerate hydro-lyase (phosphoenolpyruvate-forming) (reversible), EC 4.2.1.11
   H2O, water + Phosphoenolpyruvate -> 2-Phosphoglycerate  (chloroplast)
   Genes: ATSus_1_1G65900

12. 2-phospho-D-glycerate hydro-lyase (phosphoenolpyruvate-forming), EC 4.2.1.11
   2-Phosphoglycerate -> H2O, water + Phosphoenolpyruvate  (chloroplast)
   Genes: ATSus_1_1G65900

13. D-phosphoglycerate 2,3-phosphomutase, EC 5.4.2.11
   2-Phosphoglycerate -> 3-Phosphoglycerate  (chloroplast)
   Genes: ATSus_1_1G30610

14. D-phosphoglycerate 2,3-phosphomutase (reversible), EC 5.4.2.11
   3-Phosphoglycerate -> 2-Phosphoglycerate  (chloroplast)
   Genes: ATSus_1_1G30610

15. D-phosphoglycerate 2,3-phosphomutase, EC 5.4.2.11
   2-Phosphoglycerate -> 3-Phosphoglycerate  (chloroplast)
   Genes: ATSus_1_1G69800

16. D-phosphoglycerate 2,3-phosphomutase (reversible), EC 5.4.2.11
   3-Phosphoglycerate -> 2-Phosphoglycerate  (chloroplast)
   Genes: ATSus_1_1G69800

17. rxn00544
   ThPP, Thiamine pyrophosphate + Acetaldehyde -> 2-(alpha-Hydroxyethyl)thiamine diphosphate  (chloroplast)
   Note: Evidence and GPR from Uniprot or BRENDA

18. 2-(alpha-Hydroxyethyl)thiamine diphosphate:lipoamide, EC 1.2.4.1
   2-(alpha-Hydroxyethyl)thiamine diphosphate + Enzyme N6-(lipoyl)lysine -> ThPP, Thiamine pyrophosphate + (R)-N6-(S8-acetyldihydrolipoyl)-L-lysine residue  (chloroplast)
   Genes: ATSus_1_1G10090

19. (reversible), EC 1.2.4.1
   ThPP, Thiamine pyrophosphate + (R)-N6-(S8-acetyldihydrolipoyl)-L-lysine residue -> 2-(alpha-Hydroxyethyl)thiamine diphosphate + Enzyme N6-(lipoyl)lysine  (chloroplast)
   Genes: ATSus_1_1G10090

20. 2-(alpha-Hydroxyethyl)thiamine diphosphate:lipoamide, EC 1.2.4.1
   2-(alpha-Hydroxyethyl)thiamine diphosphate + Enzyme N6-(lipoyl)lysine -> ThPP, Thiamine pyrophosphate + (R)-N6-(S8-acetyldihydrolipoyl)-L-lysine residue  (chloroplast)
   Genes: ATSus_1_1G36860

21. (reversible), EC 1.2.4.1
   ThPP, Thiamine pyrophosphate + (R)-N6-(S8-acetyldihydrolipoyl)-L-lysine residue -> 2-(alpha-Hydroxyethyl)thiamine diphosphate + Enzyme N6-(lipoyl)lysine  (chloroplast)
   Genes: ATSus_1_1G36860

22. 2-(alpha-Hydroxyethyl)thiamine diphosphate:lipoamide, EC 1.2.4.1
   2-(alpha-Hydroxyethyl)thiamine diphosphate + Enzyme N6-(lipoyl)lysine -> ThPP, Thiamine pyrophosphate + (R)-N6-(S8-acetyldihydrolipoyl)-L-lysine residue  (chloroplast)
   Genes: ATSus_1_2G33660

23. (reversible), EC 1.2.4.1
   ThPP, Thiamine pyrophosphate + (R)-N6-(S8-acetyldihydrolipoyl)-L-lysine residue -> 2-(alpha-Hydroxyethyl)thiamine diphosphate + Enzyme N6-(lipoyl)lysine  (chloroplast)
   Genes: ATSus_1_2G33660

24. D-glyceraldehyde-3-phosphate aldose-ketose-isomerase, EC 5.3.1.1
   Glyceraldehyde 3-phosphate -> glycerone phosphate  (chloroplast)
   Genes: ATSus_1_2G20970

25. D-glyceraldehyde-3-phosphate aldose-ketose-isomerase (reversible), EC 5.3.1.1
   glycerone phosphate -> Glyceraldehyde 3-phosphate  (chloroplast)
   Genes: ATSus_1_2G20970

Genes: ATSus_1_1G39000, ATSus_1_3G32190, ATSus_1_5G51710, ATSus_1_3G44540, ATSus_1_1G65900, ATSus_1_2G22100, ATSus_1_5G60180, ATSus_1_5G50630, ATSus_1_2G20970, ATSus_1_1G30610, ATSus_1_1G69800, ATSus_1_1G10090, ATSus_1_1G36860, ATSus_1_2G33660